BiGGr 562_20517: Glutamate Metabolism
Organism: Escherichia coli (genome 562.20517)
6 reactions and 9 genes.

- L-glutamine + H2O → L-glutamate(1-) + ammonium in the periplasm. glutaminase (EC 1.4.1.13, 1.4.7.1, 3.5.1.2), encoded by EMLEAOCG_05202.
- L-glutamine + H2O → L-glutamate(1-) + ammonium in the cytosol. glutaminase, encoded by EMLEAOCG_03018 or EMLEAOCG_01699.
- L-glutamate(1-) + hydron → gamma-aminobutyric acid + CO2 in the cytosol. Glutamate Decarboxylase (EC 4.1.1.15), encoded by EMLEAOCG_04528 or EMLEAOCG_01734.
- L-glutamate(1-) + H2O + NADP(3-) ⇌ 2-oxoglutarate(2-) + hydron + NADPH(4-) + ammonium in the cytosol. glutamate dehydrogenase (NADP), encoded by EMLEAOCG_01362 or (EMLEAOCG_04851 and EMLEAOCG_04852).
- 2-oxoglutarate(2-) + L-glutamine + hydron + NADPH(4-) → 2 L-glutamate(1-) + NADP(3-) in the cytosol. glutamate synthase (NADPH) (EC 1.4.1.13), encoded by EMLEAOCG_04851 and EMLEAOCG_04852.
- ATP(4-) + L-glutamate(1-) + ammonium → ADP(3-) + L-glutamine + hydron + phosphate in the cytosol. glutamine synthetase (EC 6.3.1.2), encoded by EMLEAOCG_04111.